One subsystem of AGORA2 Streptococcus pneumoniae CDC3059 06, a genome-scale metabolic model of Streptococcus pneumoniae CDC3059 06, version 2.01: 4 reactions and 4 genes.

1. Adenine Phosphoribosyltransferase, EC 2.4.2.7, 2.4.2.8
   Adenine + 5-Phospho-alpha-D-ribose 1-diphosphate → AMP + Diphosphate  (cytosol)
   Genes: SP305906_RS08045
   Rhea 16612; KEGG R00190; MetaNetX MNXR95482

2. Guanine Phosphoribosyltransferase, EC 2.4.2.22, 2.4.2.7, 2.4.2.8
   Guanine + 5-Phospho-alpha-D-ribose 1-diphosphate → GMP + Diphosphate  (cytosol)
   Genes: SP305906_RS10225
   Rhea 25427; KEGG R01229; MetaNetX MNXR100409

3. Hypoxanthine Phosphoribosyltransferase (Hypoxanthine), EC 2.4.2.8
   Hypoxanthine + 5-Phospho-alpha-D-ribose 1-diphosphate → IMP + Diphosphate  (cytosol)
   Genes: SP305906_RS10225
   Rhea 17976; KEGG R01132; MetaNetX MNXR100752

4. uracil phosphoribosyltransferase, EC 2.4.2.9
   5-Phospho-alpha-D-ribose 1-diphosphate + uracil → Diphosphate + UMP  (cytosol)
   Genes: (SP305906_RS05535 or SP305906_RS06855) and SP305906_RS06855
   KEGG R00966; MetaNetX MNXR105142

Genes: SP305906_RS08045, SP305906_RS10225, SP305906_RS05535, SP305906_RS06855

Subsystem: Nucleotide salvage pathway